Porphyrin and chlorophyll metabolism in an organism or community that the file does not name
Subsystem of FNEB6-bin-2_model_KBase_model (celawson87/reverseEcology), a genome-scale metabolic model of an organism or community that the file does not name. It holds 5 reactions and 5 genes.
The model file names no subsystems; reactions are grouped by the subsystem or pathway that their identifiers have in BiGG, VMH, KEGG or MetaCyc, so a group may be only a fragment of its pathway.

1. L-Glutamate:tRNA(Glu) ligase (AMP-forming), EC 6.1.1.17, 6.1.1.24
   ATP + L-Glutamate + tRNA-Glu → PPi + AMP + H+ + L-Glutamyl-tRNA-Glu  (cytosol_0)
   Genes: FNEB6-bin-2.genome.CDS.3493

2. (S)-4-Amino-5-oxopentanoate 4,5-aminomutase, EC 5.4.3.8
   5-Aminolevulinate ⇌ L-Glutamate1-semialdehyde  (cytosol_0)
   Genes: FNEB6-bin-2.genome.CDS.3407

3. protoheme IX farnesyltransferase, EC 2.5.1.-
   H2O + Heme + Farnesyldiphosphate ⇌ PPi + H+ + hemeO  (cytosol_0)
   Genes: FNEB6-bin-2.genome.CDS.2104

4. cobalt precorrin 5A acylhydrolase, EC 3.7.1.12
   H2O + Cobalt-precorrin 5 ⇌ Acetaldehyde + Cobalt-precorrin 5B  (cytosol_0)
   Genes: FNEB6-bin-2.genome.CDS.2279

5. Coproporphyrinogen:oxygen oxidoreductase(decarboxylating), EC 1.3.3.3
   O2 + 2 H+ + CoproporphyrinogenIII ⇌ 2 H2O + 2 CO2 + ProtoporphyrinogenIX  (cytosol_0)
   Genes: FNEB6-bin-2.genome.CDS.3504

Genes: FNEB6-bin-2.genome.CDS.3493, FNEB6-bin-2.genome.CDS.3407, FNEB6-bin-2.genome.CDS.2104, FNEB6-bin-2.genome.CDS.2279, FNEB6-bin-2.genome.CDS.3504